One subsystem of MIT1002_MajorityRule_SEED_model (C-CoMP-STC/GEM-mit1002), a genome-scale metabolic model of Alteromonas macleodii: 5 reactions and 4 genes.
The model file names no subsystems; reactions are grouped by the subsystem or pathway that their identifiers have in BiGG, VMH, KEGG or MetaCyc, so a group may be only a fragment of its pathway.

1. gamma-Glutamyl-beta-aminopropiononitrile amidohydrolase, EC 2.3.2.2
   L-Glutamate + 3-Aminopropiononitrile <-> H2O + gamma-Glutamyl-3-aminopropiononitrile  (cytosol_0)
   Genes: MIT1002_00419

2. Prunasin beta D glucohydrolase, EC 3.2.1.118
   H2O + (R)-Prunasin <-> D-Glucose + Mandelonitrile  (cytosol_0)
   Genes: MIT1002_03840

3. amygdalin beta-glucosidase, EC 3.2.1.117
   D-Glucose + (R)-Prunasin <-> H2O + (R)-Amygdalin  (cytosol_0)
   Genes: MIT1002_03840

4. L-cysteine hydrogen-sulfide-lyase (adding HCN), EC 4.4.1.9
   L-Cysteine + HCN <-> H+ + H2S + L-3-Cyanoalanine  (cytosol_0)
   Genes: MIT1002_03774 or MIT1002_01715

5. (5-Glutamyl)-peptide:amino-acid 5-glutamyltransferase, EC 2.3.2.2
   L-Glutamate + L-3-Cyanoalanine <-> H2O + gamma-Glutamyl-beta-cyanoalanine  (cytosol_0)
   Genes: MIT1002_00419

Subsystem: Cyanoamino acid metabolism